Organism: Homo sapiens
Category: Metabolic

Summary
A triglyceride (TG, triacylglycerol, TAG, or triacylglyceride) is an ester derived from glycerol and three fatty acids. Triglycerides are the main constituents of body fat in humans and other animals, as well as vegetable fat. They are also present in the blood to enable the bidirectional transference of adipose fat and blood glucose from the liver, and are a major component of human skin oils. (Wikipedia) De novo biosynthesis of triglycerides is also known as the phosphatidic acid pathway, and it is mainly associated with the liver and adipose tissue. All membrane-localized enzymes are coloured dark green in the image. First, dihydroxyacetone phosphate (or glycerone phosphate) from glycolysis is used by the cytosolic enzyme glycerol-3-phosphate dehydrogenase [NAD(+)] to synthesize sn-glycerol 3-phosphate. Second, the mitochondrial outer membrane enzyme glycerol-3-phosphate acyltransferase esterifies an acyl-group to the sn-1 position of sn-glycerol 3-phosphate to form 1-acyl-sn-glycerol 3-phosphate (lysophosphatidic acid or LPA). The next three steps are localized to the endoplasmic reticulum membrane. The enzyme 1-acyl-sn-glycerol-3-phosphate acyltransferase converts LPA into phosphatidic acid (1,2-diacyl-sn-glycerol 3-phosphate) by esterifying an acyl-group to the sn-2 position of the glycerol backbone. Next, magnesium-dependent phosphatidate phosphatase catalyzes the conversion of phosphatidic acid into diacylglycerol. Last, the enzyme diacylglycerol O-acyltransferase synthesizes triacylglycerol from diacylglycerol and a fatty acyl-CoA.

Reactions
1. NADH + Dihydroxyacetone phosphate + Hydrogen Ion => NAD + Glycerol 3-phosphate; catalyst: Glycerol-3-phosphate dehydrogenase [NAD(+)], cytoplasmic (GPD1)
2. Isoheneicosanoyl-CoA + Glycerol 3-phosphate => Coenzyme A + LPA(i-21:0/0:0); catalyst: Glycerol-3-phosphate acyltransferase 1, mitochondrial (GPAM)
3. Anteisotridecanoyl-CoA + LPA(i-21:0/0:0) => Coenzyme A + PA(i-21:0/a-13:0); catalyst: 1-acyl-sn-glycerol-3-phosphate acyltransferase alpha (AGPAT1)
4. Water + PA(i-21:0/a-13:0) => DG(i-21:0/a-13:0/0:0) + Phosphate; catalyst: Phosphatidate phosphatase LPIN1 (LPIN1)
5. DG(i-21:0/a-13:0/0:0) + Octanoyl-CoA => Coenzyme A + TG(i-21:0/a-13:0/8:0); catalyst: Diacylglycerol O-acyltransferase 1 (DGAT1)

Linked pathways
Glycolysis via Dihydroxyacetone phosphate

Proteins
Glycerol-3-phosphate acyltransferase 1, mitochondrial (GPAM, Q9HCL2); Glycerol-3-phosphate dehydrogenase [NAD(+)], cytoplasmic (GPD1, P21695); 1-acyl-sn-glycerol-3-phosphate acyltransferase alpha (AGPAT1, Q99943); Diacylglycerol O-acyltransferase 1 (DGAT1, O75907); Phosphatidate phosphatase LPIN1 (LPIN1, Q14693)

Metabolites
Anteisotridecanoyl-CoA; Coenzyme A; DG(i-21:0/a-13:0/0:0); Dihydroxyacetone phosphate; Glycerol 3-phosphate; Hydrogen Ion; Isoheneicosanoyl-CoA; LPA(i-21:0/0:0); NAD; NADH; Octanoyl-CoA; PA(i-21:0/a-13:0); Phosphate; TG(i-21:0/a-13:0/8:0); Water

References
PMID 18238778, PMID 21873652, PMID 16214399, PMID 8944226, PMID 24549054, PMID 7772607, PMID 14702039, PMID 17974005

Pathway: De Novo Triacylglycerol Biosynthesis TG(i-21:0/a-13:0/8:0) (SMP0041097, PW042001)